A KEGG organism pathway
Organism: Ectopseudomonas mendocina NK-01 (Prokaryotes > Bacteria > other Gammaproteobacteria > Ectopseudomonas)
Derived from the reference map by orthology, which does not show that the pathway is active here.

Reaction sequence 1
1. Chorismate <=> 4-Hydroxybenzoate. 4-Hydroxybenzoate + Pyruvate <=> Chorismate (R01302, EC 4.1.3.40). Catalysed by chorismate lyase: MDS_4740.
2. 4-Hydroxybenzoate + all-trans-Polyprenyl diphosphate => 4-Hydroxy-3-polyprenylbenzoate. all-trans-Polyprenyl diphosphate + 4-Hydroxybenzoate <=> 4-Hydroxy-3-polyprenylbenzoate + Diphosphate (R05000, EC 2.5.1.39). Catalysed by 4-hydroxybenzoate polyprenyltransferase: MDS_4739.
3. 4-Hydroxy-3-polyprenylbenzoate => 2-Polyprenylphenol. 2-Polyprenylphenol + CO2 <=> 4-Hydroxy-3-polyprenylbenzoate (R04985, EC 4.1.1.98). Catalysed by 4-hydroxy-3-polyprenylbenzoate decarboxylase: MDS_0370; flavin prenyltransferase: MDS_4129.
4. 2-Polyprenylphenol => 2-Polyprenyl-6-hydroxyphenol. 2-Polyprenylphenol + NADPH + H+ + Oxygen <=> 2-Polyprenyl-6-hydroxyphenol + NADP+ + H2O (R08768, EC 1.14.13.240). Catalysed by 2-polyprenylphenol 6-hydroxylase: MDS_0386.
5. 2-Polyprenyl-6-hydroxyphenol => 2-Polyprenyl-6-methoxyphenol. 2-Polyprenyl-6-hydroxyphenol + S-Adenosyl-L-methionine <=> 2-Polyprenyl-6-methoxyphenol + S-Adenosyl-L-homocysteine (R08769, EC 2.1.1.222). Catalysed by 2-polyprenyl-6-hydroxyphenyl methylase / 3-demethylubiquinone-9 3-methyltransferase: MDS_1951.
6. 2-Polyprenyl-6-methoxyphenol => 2-Methoxy-6-all-trans-polyprenyl-1,4-benzoquinol. 2-Polyprenyl-6-methoxyphenol + Oxygen <=> 2-Methoxy-6-all-trans-polyprenyl-1,4-benzoquinol + H2O (R12658, EC 1.14.13.-). Catalysed by 2-octaprenyl-6-methoxyphenol hydroxylase: MDS_0385.
7. 2-Methoxy-6-all-trans-polyprenyl-1,4-benzoquinol => 5-Methoxy-2-methyl-3-(all-trans-polyprenyl)benzene-1,4-diol. S-Adenosyl-L-methionine + 2-Methoxy-6-all-trans-polyprenyl-1,4-benzoquinol <=> S-Adenosyl-L-homocysteine + 5-Methoxy-2-methyl-3-(all-trans-polyprenyl)benzene-1,4-diol (R09737, EC 2.1.1.201). Catalysed by demethylmenaquinone methyltransferase / 2-methoxy-6-polyprenyl-1,4-benzoquinol methylase: MDS_0561.
8. 5-Methoxy-2-methyl-3-(all-trans-polyprenyl)benzene-1,4-diol => 3-Demethylubiquinol. 5-Methoxy-2-methyl-3-(all-trans-polyprenyl)benzene-1,4-diol + Reduced acceptor + Oxygen <=> 3-Demethylubiquinol + Acceptor + H2O (R12067, EC 1.14.99.60). Catalysed by 3-demethoxyubiquinol 3-hydroxylase: MDS_4325.
9. 3-Demethylubiquinol => Ubiquinol. S-Adenosyl-L-methionine + 3-Demethylubiquinol <=> S-Adenosyl-L-homocysteine + Ubiquinol (R12657, EC 2.1.1.64). Catalysed by 2-polyprenyl-6-hydroxyphenyl methylase / 3-demethylubiquinone-9 3-methyltransferase: MDS_1951.

Further reactions
- 1,4-Dihydroxy-2-naphthoyl-CoA => 1,4-Dihydroxy-2-naphthoate. 1,4-Dihydroxy-2-naphthoyl-CoA + H2O <=> 1,4-Dihydroxy-2-naphthoate + CoA (R07262, EC 3.1.2.28). Catalysed by 1,4-dihydroxy-2-naphthoyl-CoA hydrolase: MDS_2303.
- Demethylmenaquinol => Menaquinol. Demethylmenaquinol + S-Adenosyl-L-methionine <=> Menaquinol + S-Adenosyl-L-homocysteine (R09736, EC 2.1.1.163). Catalysed by demethylmenaquinone methyltransferase / 2-methoxy-6-polyprenyl-1,4-benzoquinol methylase: MDS_0561.
- Phylloquinone => Phylloquinol. Phylloquinone + NADH + H+ <=> Phylloquinol + NAD+ (R03816, EC 1.6.5.2). Catalysed by NAD(P)H dehydrogenase (quinone): MDS_3158; NAD(P)H dehydrogenase (quinone): MDS_3267.
- Links 2-Polyprenyl-3-methyl-6-methoxy-1,4-benzoquinone and 2-Polyprenyl-3-methyl-5-hydroxy-6-methoxy-1,4-benzoquinone. 2-Polyprenyl-3-methyl-6-methoxy-1,4-benzoquinone + Reduced acceptor + Oxygen <=> 2-Polyprenyl-3-methyl-5-hydroxy-6-methoxy-1,4-benzoquinone + Acceptor + H2O (R08775, EC 1.14.13.-). Catalysed by 3-demethoxyubiquinol 3-hydroxylase: MDS_4325.
- Menaquinone => Menaquinol. Menaquinone + H+ + NADH <=> Menaquinol + NAD+ (R02964, EC 1.6.5.2). Catalysed by NAD(P)H dehydrogenase (quinone): MDS_3158; NAD(P)H dehydrogenase (quinone): MDS_3267.
- 3-(4-Hydroxyphenyl)pyruvate => Homogentisate. 3-(4-Hydroxyphenyl)pyruvate + Oxygen <=> Homogentisate + CO2 (R02521, EC 1.13.11.27). Catalysed by 4-hydroxyphenylpyruvate dioxygenase: MDS_3147.
- 4-Hydroxybenzoyl-CoA => 4-Hydroxybenzoate. 4-Hydroxybenzoyl-CoA + H2O <=> 4-Hydroxybenzoate + CoA (R01301, EC 3.1.2.23). Catalysed by 4-hydroxybenzoyl-CoA thioesterase: MDS_1307.
- 2-Polyprenyl-6-methoxyphenol + Oxygen <=> 2-Polyprenyl-6-methoxy-1,4-benzoquinone + H2O (R08773, EC 1.14.13.-). Catalysed by 2-octaprenyl-6-methoxyphenol hydroxylase: MDS_0385.
- 2-Polyprenyl-6-methoxy-1,4-benzoquinone + S-Adenosyl-L-methionine <=> 2-Polyprenyl-3-methyl-6-methoxy-1,4-benzoquinone + S-Adenosyl-L-homocysteine (R08774). Catalysed by demethylmenaquinone methyltransferase / 2-methoxy-6-polyprenyl-1,4-benzoquinol methylase: MDS_0561.

Compounds on the reference map, across all species
L-Tyrosine; 4-Hydroxybenzoate; p-Coumaroyl-CoA; Chorismate; Geranyl diphosphate; Geranylgeranyl diphosphate; Ubiquinol; trans-Cinnamate; Homogentisate; 4-Coumarate; Menaquinone; Isochorismate; 3-(4-Hydroxyphenyl)pyruvate; Phylloquinone; alpha-Tocopherol; gamma-Tocopherol; 2-Succinylbenzoate; 4-Hydroxybenzoyl-CoA; 2-Succinylbenzoyl-CoA; Phylloquinol; 1,4-Dihydroxy-2-naphthoate; (R)-3-(4-Hydroxyphenyl)lactate; 4-(beta-D-Glucosyloxy)benzoate; all-trans-Nonaprenyl diphosphate; Phytyl diphosphate; 2-Polyprenylphenol; (1R,6R)-6-Hydroxy-2-succinylcyclohexa-2,4-diene-1-carboxylate; Menaquinol; all-trans-Polyprenyl diphosphate; 4-Hydroxy-3-polyprenylbenzoate; Vitamin K1 epoxide; Spirodilactone; Geranylhydroquinone; 2-Phytyl-1,4-naphthoquinone; delta-Tocopherol; beta-Tocopherol; alpha-Tocotrienol; beta-Tocotrienol; gamma-Tocotrienol; delta-Tocotrienol; 1,4-Dihydroxy-2-naphthoyl-CoA; 2-Methyl-6-phytylquinol; 2,3-Dimethyl-5-phytylquinol; 2-Succinyl-5-enolpyruvyl-6-hydroxy-3-cyclohexene-1-carboxylate; Plastoquinol-9; Futalosine; Dehypoxanthine futalosine; Cyclic dehypoxanthine futalosine; 1,4-Dihydroxy-6-naphthoate; Shikonin; 2-Polyprenyl-6-hydroxyphenol; 2-Polyprenyl-6-methoxyphenol; 3,4-Dihydroxy-5-polyprenylbenzoate; 3-Methoxy-4-hydroxy-5-polyprenylbenzoate; 2-Methyl-6-solanyl-1,4-benzoquinol; Geranyl-hydroxybenzoate; 3''-Hydroxy-geranylhydroquinone; Deoxyshikonin; Dihydroechinofuran; Dihydroshikonofuran; Demethylmenaquinol; 2-Methoxy-6-all-trans-polyprenyl-1,4-benzoquinol; 5-Methoxy-2-methyl-3-(all-trans-polyprenyl)benzene-1,4-diol; 2,3-Epoxymenaquinone; 6-Geranylgeranyl-2-methylbenzene-1,4-diol; 6-Geranylgeranyl-2,3-dimethylbenzene-1,4-diol; 3-[(1-Carboxyvinyl)oxy]benzoate; 6-Amino-6-deoxyfutalosine; Demethylphylloquinol; 3-Demethylubiquinol; 2-Carboxy-1,4-naphthoquinone

Name of this pathway: Ubiquinone and other terpenoid-quinone biosynthesis - Ectopseudomonas mendocina NK-01
KEGG pathway pmk00130
Class: Metabolism > Metabolism of cofactors and vitamins

Ubiquinone (UQ), also called coenzyme Q, and plastoquinone (PQ) are electron carriers in oxidative phosphorylation and photosynthesis, respectively. The quinoid nucleus of ubiquinone is derived from the shikimate pathway; 4-hydroxybenzoate is directly formed from chorismate in bacteria, while it can be formed from either chorismate or tyrosine in yeast. The following biosynthesis of terpenoid moiety involves reactions of prenylation, decarboxylation, and three hydroxylations alternating with three methylations. The order of these reactions are somewhat different between bacteria and yeast. Phylloquinone (vitamin K1), menaquinone (vitamin K2), and tocopherol (vitamin E) are fat-soluble vitamins. Phylloquinone is a compound present in all photosynthetic plants serving as a cofactor for photosystem I-mediated electron transport. Menaquinone is an obligatory component of the electron-transfer pathway in bacteria.

Modules complete in this genome
- Ubiquinone biosynthesis, prokaryotes, chorismate (+ polyprenyl-PP) => ubiquinol (M00117)
- Ubiquinone biosynthesis, O2-independent, prokaryotes, chorismate (+ polyprenyl-PP) => ubiquinol (M00989)

Related pathways
- Oxidative phosphorylation; Phenylalanine, tyrosine and tryptophan biosynthesis; Terpenoid backbone biosynthesis
